A KEGG organism pathway
Organism: Pseudomonas aeruginosa DK2 (Prokaryotes > Bacteria > other Gammaproteobacteria > Pseudomonas)
The steps and any description are KEGG's general ones. This genome's genes are matched to them by orthology.

Reactions:
- L-4-Hydroxyphenylglycine + L-Arginine + L-Serine => Nocardicin G. 5 ATP + 3 L-4-Hydroxyphenylglycine + L-Arginine + L-Serine + H2O <=> 5 AMP + 5 Diphosphate + Nocardicin G + L-4-Hydroxyphenylglycyl-L-arginine (R10880). Catalysed by MbtH protein: PADK2_13210.
- L-Aspartate => 4-Phospho-L-aspartate. ATP + L-Aspartate <=> ADP + 4-Phospho-L-aspartate (R00480, EC 2.7.2.4). Catalysed by aspartate kinase: PADK2_21180.
- Sulfate => Adenylyl sulfate. ATP + Sulfate <=> Diphosphate + Adenylyl sulfate (R00529, EC 2.7.7.4). Catalysed by bifunctional enzyme CysN/CysC: PADK2_23140; sulfate adenylyltransferase subunit 2: PADK2_23145.
- Pyruvate + L-Aspartate 4-semialdehyde => (2S,4S)-4-Hydroxy-2,3,4,5-tetrahydrodipicolinate. L-Aspartate 4-semialdehyde + Pyruvate <=> (2S,4S)-4-Hydroxy-2,3,4,5-tetrahydrodipicolinate + H2O (R10147, EC 4.3.3.7). Catalysed by 4-hydroxy-tetrahydrodipicolinate synthase: PADK2_01100, PADK2_03730, PADK2_16215, PADK2_20690.
- (2S,4S)-4-Hydroxy-2,3,4,5-tetrahydrodipicolinate => 2,3,4,5-Tetrahydrodipicolinate. 2,3,4,5-Tetrahydrodipicolinate + NAD+ + H2O <=> (2S,4S)-4-Hydroxy-2,3,4,5-tetrahydrodipicolinate + NADH + H+ (R04198, EC 1.17.1.8). Catalysed by 4-hydroxy-tetrahydrodipicolinate reductase: PADK2_25265.
- (2S,4S)-4-Hydroxy-2,3,4,5-tetrahydrodipicolinate => 2,3,4,5-Tetrahydrodipicolinate. 2,3,4,5-Tetrahydrodipicolinate + NADP+ + H2O <=> (2S,4S)-4-Hydroxy-2,3,4,5-tetrahydrodipicolinate + NADPH + H+ (R04199, EC 1.17.1.8). Catalysed by 4-hydroxy-tetrahydrodipicolinate reductase: PADK2_25265.

Other genes on the map:
- PADK2_08750: aspartate-semialdehyde dehydrogenase [K00133; EC 1.2.1.11]

The pathway described above: Monobactam biosynthesis - Pseudomonas aeruginosa DK2
KEGG pathway pdk00261
Class: Metabolism > Biosynthesis of other secondary metabolites
